One subsystem of Achromobacter xylosoxidans GCA_022488505.1 (cristalzucsd/Achromobacter_xylosoxidans), a genome-scale metabolic model of Achromobacter xylosoxidans: 35 reactions and 32 genes.
The model file names no subsystems; reactions are grouped by the subsystem or pathway that their identifiers have in BiGG, VMH, KEGG or MetaCyc, so a group may be only a fragment of its pathway.

- N2-Acetyl-L-ornithine + H2O -> Acetate + Ornithine in the cytoplasm. Acetylornithine deacetylase (EC 3.5.1.16, 3.5.1.14), encoded by G_MCH4588158__46__1 or G_MCH4589275__46__1.
- Carbamoyl phosphate + Ornithine <-> L-Citrulline + H+ + Phosphate in the cytoplasm. Ornithine carbamoyltransferase (EC 2.1.3.3), encoded by G_MCH4589420__46__1.
- L-Citrulline + L-Aspartate + ATP -> H+ + N(omega)-(L-Arginino)succinate + Diphosphate + AMP in the cytoplasm. Argininosuccinate synthase (EC 6.3.4.5), encoded by G_MCH4590470__46__1.
- N(omega)-(L-Arginino)succinate <-> L-Arginine + Fumarate in the cytoplasm. Argininosuccinate lyase (EC 4.3.2.1), encoded by G_MCH4587467__46__1 or G_MCH4585682__46__1.
- H+ + L-Arginine -> Agmatine + CO2 in the cytoplasm. Arginine decarboxylase (EC 4.1.1.19), encoded by G_MCH4585561__46__1.
- H2O + Agmatine -> Urea + Putrescine in the cytoplasm. Agmatinase (EC 3.5.3.11), encoded by G_MCH4587603__46__1.
- 2-Oxoglutarate + Putrescine -> 4-Aminobutanal + L-Glutamate in the cytoplasm. Putrescine Transaminase (EC 2.6.1.29, 2.6.1.82), encoded by G_MCH4589421__46__1.
- 4-Aminobutanal + NAD+ + H2O -> 2 H+ + 4-Aminobutanoate + NADH in the cytoplasm. Aminobutyraldehyde dehydrogenase (EC 1.2.1.19, 1.2.1.3, 1.2.1.-), encoded by G_MCH4589434__46__1.
- 2-Oxoglutarate + 4-Aminobutanoate -> L-Glutamate + Succinic semialdehyde in the cytoplasm. 4-aminobutyrate transaminase (EC 2.6.1.19), encoded by G_MCH4584635__46__1.
- 2-Oxoglutarate + N2-Acetyl-L-ornithine <-> N-Acetyl-L-glutamate 5-semialdehyde + L-Glutamate in the cytoplasm. Acetylornithine transaminase (EC 2.6.1.11), encoded by G_MCH4587059__46__1 or G_MCH4589421__46__1.
- N-Acetyl-L-glutamate 5-semialdehyde + Phosphate + NADP+ <-> H+ + NADPH + N-Acetyl-L-glutamyl 5-phosphate in the cytoplasm. N-acetyl-g-glutamyl-phosphate reductase (EC 1.2.1.38), encoded by G_MCH4584164__46__1 or G_MCH4586078__46__1 or G_MCH4586078__46__1.
- Acetyl-CoA + L-Glutamate -> H+ + N-Acetyl-L-glutamate + CoA in the cytoplasm. N-acetylglutamate synthase (EC 2.3.1.1), encoded by G_MCH4590336__46__1 or G_MCH4590336__46__1.
- ATP + N-Acetyl-L-glutamate -> ADP + N-Acetyl-L-glutamyl 5-phosphate in the cytoplasm. Acetylglutamate kinase (EC 2.7.2.8), encoded by G_MCH4589949__46__1.
- ATP + L-Glutamate -> ADP + L-Glutamate 5-phosphate in the cytoplasm. Glutamate 5-kinase (EC 2.7.2.11), encoded by G_MCH4589262__46__1.
- H+ + NADPH + L-Glutamate 5-phosphate -> Phosphate + NADP+ + L-Glutamate 5-semialdehyde in the cytoplasm. Glutamate-5-semialdehyde dehydrogenase (EC 1.2.1.41), encoded by G_MCH4588420__46__1.
- L-Glutamate 5-semialdehyde -> H+ + 1-Pyrroline-5-carboxylate + H2O in the cytoplasm. L-glutamate 5-semialdehyde dehydratase (spontaneous), spontaneous (no gene).
- 2 H+ + 1-Pyrroline-5-carboxylate + NADPH -> NADP+ + L-Proline in the cytoplasm. Pyrroline-5-carboxylate reductase (EC 1.5.1.2), encoded by G_MCH4588512__46__1 or G_MCH4588976__46__1.
- Ubiquinone-8 + L-Proline -> H+ + Ubiquinol-8 + 1-Pyrroline-5-carboxylate in the cytoplasm. Proline dehydrogenase (q8), encoded by G_MCH4585775__46__1.
- NAD+ + 1-Pyrroline-5-carboxylate + 2 H2O -> H+ + L-Glutamate + NADH in the cytoplasm. 1-pyrroline-5-carboxylate dehydrogenase (EC 1.5.1.12, 1.2.1.88), encoded by G_MCH4585775__46__1.
- NAD+ + H2O + Succinic semialdehyde -> 2 H+ + Succinate + NADH in the cytoplasm. Succinate-semialdehyde dehydrogenase (NAD) (EC 1.2.1.16, 1.2.1.24), encoded by G_MCH4584634__46__1.
- NADP+ + H2O + Succinic semialdehyde -> 2 H+ + Succinate + NADPH in the cytoplasm. Succinate-semialdehyde dehydrogenase (NADP) (EC 1.2.1.79, 1.2.1.16), encoded by G_MCH4584634__46__1.
- H+ + NADH + Succinic semialdehyde <-> Gamma-hydroxybutyrate + NAD+ in the cytoplasm. Gamma-hydroxybutyrate dehydrogenase (NADH) (EC 1.1.1.61), encoded by G_MCH4586802__46__1.
- S-Adenosylmethioninamine + Putrescine -> H+ + 5-Methylthioadenosine + Spermidine in the cytoplasm. Spermidine synthase (EC 2.5.1.16), encoded by G_MCH4585404__46__1.
- Acetyl-CoA + Spermidine -> H+ + N1-Acetylspermidine + CoA in the cytoplasm. Spermidine acetyltransferase (EC 2.3.1.57), encoded by G_MCH4587664__46__1.
- Acetyl-CoA + Spermidine -> H+ + N8-Acetylspermidine + CoA in the cytoplasm. Spermidine acetyltransferase (N8) (EC 2.6.1.29, 2.3.1.57), encoded by G_MCH4587664__46__1.
- Reduced glutathione + ATP + Spermidine -> H+ + ADP + Phosphate + Glutathionylspermidine in the cytoplasm. Glutathionylspermidine synthetase (EC 6.3.1.8, 6.3.1.9), encoded by G_MCH4588880__46__1.
- Glutathionylspermidine + H2O -> Reduced glutathione + Spermidine in the cytoplasm. Glutathionylspermidine amidase (EC 3.5.1.-, 3.5.1.78), encoded by G_MCH4588880__46__1.
- H+ + Ornithine -> Putrescine + CO2 in the cytoplasm. Ornithine Decarboxylase (EC 4.1.1.17), encoded by G_MCH4585561__46__1.
- 2-Oxoglutarate + N2-Succinyl-L-ornithine -> N2-Succinyl-L-glutamate 5-semialdehyde + L-Glutamate in the cytoplasm. Succinylornithine transaminase (EC 2.6.1.81), encoded by G_MCH4587059__46__1.
- N2-Succinyl-L-glutamate 5-semialdehyde + NAD+ + H2O -> 2 H+ + N2-Succinyl-L-glutamate + NADH in the cytoplasm. Succinylglutamic semialdehyde dehydrogenase (EC 1.2.1.71), encoded by G_MCH4588288__46__1.
- 2 ATP + L-Glutamine + Bicarbonate + H2O -> 2 H+ + 2 ADP + Phosphate + L-Glutamate + Carbamoyl phosphate in the cytoplasm. Carbamoyl-phosphate synthase (glutamine-hydrolysing) (EC 6.3.5.5), encoded by G_MCH4585304__46__1 and G_MCH4585303__46__1.
- H+ + L-Arginine -> Agmatine + CO2 in the periplasm. Arginine decarboxylase (EC 4.1.1.19), encoded by G_MCH4585561__46__1.
- L-Prolinylglycine + H2O -> Glycine + L-Proline in the cytoplasm. Aminopeptidase (pro-gly), encoded by G_MCH4586753__46__1 or G_MCH4588131__46__1.
- H+ + S-Adenosyl-L-methionine -> S-Adenosylmethioninamine + CO2 in the cytoplasm. Adenosylmethionine decarboxylase (EC 4.1.1.50), encoded by G_MCH4585409__46__1.
- 1,5-Diaminopentane + S-Adenosylmethioninamine -> H+ + 5-Methylthioadenosine + N-3-aminopropyl-1,5-diaminopentane in the cytoplasm. Aminopropylcadaverine synthase (EC 2.5.1.16), encoded by G_MCH4585404__46__1.

Genes: G_MCH4588420__46__1, G_MCH4589421__46__1, G_MCH4584635__46__1, G_MCH4584634__46__1, G_MCH4585561__46__1, G_MCH4584164__46__1, G_MCH4586078__46__1, G_MCH4585404__46__1, G_MCH4588158__46__1, G_MCH4589275__46__1, G_MCH4587664__46__1, G_MCH4589420__46__1, G_MCH4587059__46__1, G_MCH4588288__46__1, G_MCH4587467__46__1, G_MCH4585682__46__1, G_MCH4585304__46__1, G_MCH4585303__46__1, G_MCH4589949__46__1, G_MCH4590336__46__1, G_MCH4586753__46__1, G_MCH4588131__46__1, G_MCH4590470__46__1, G_MCH4589262__46__1, G_MCH4586802__46__1, G_MCH4588512__46__1, G_MCH4588976__46__1, G_MCH4585775__46__1, G_MCH4585409__46__1, G_MCH4588880__46__1, G_MCH4587603__46__1, G_MCH4589434__46__1

Subsystem: Arginine and proline metabolism